AGORA2 Enterococcus faecalis TX0012, a genome-scale metabolic model of Enterococcus faecalis TX0012: subsystems with one or two reactions

Cyanoamino acid metabolism
- L-3-Cyanoalanine + 2 H+ <=> 3-Aminopropiononitrile + CO2 in the cytosol. 3-cyano-L-alanine carboxy-lyase (3-aminopropiononitrile-forming), encoded by WP_002355939.1.
- (Z)-Phenylacetaldehyde oxime <=> Benzyl cyanide + H2O in the cytosol. (Z)-phenylacetaldehyde-oxime hydro-lyase, encoded by WP_002409005.1 or HMPREF9499_RS13675.

Carbon fixation pathways in prokaryotes
- 3-hydroxypropanoyl-CoA(4-) <=> H2O + acryloyl-CoA(4-) in the cytosol. 3-Hydroxypropionyl-CoA hydro-lyase, encoded by WP_002357164.1.

Aminobenzoate degradation
- 4-nitrophenyl phosphate(2-) + H2O => H+ + phosphate + 4-Hydroxynitrobenzene, p-Nitrophenol in the cytosol. 4-Nitrophenyl phosphate phosphohydrolase (EC 3.1.3.1, 3.1.3.2, 3.1.3.41), encoded by WP_002381784.1 or WP_002361096.1 or HMPREF9499_RS13475.
- Benzaldehyde cyanohydrin <=> Benzaldehyde + hydrogen cyanide in the cytosol. Mandelonitrile benzaldehyde-lyase, encoded by WP_002354907.1.

Tropane, piperidine and pyridine alkaloid biosynthesis
- Acetyl-CoA + Pseudotropine <=> Acetylpseudotropine + CoA in the cytosol. acetyl-CoA:pseudotropine O-acetyltransferase, encoded by HMPREF9499_RS08535.
- Acyl coenzyme A + Pseudotropine <=> CoA + H+ + O-Acylpseudotropine in the cytosol. acyl-CoA:pseudotropine O-acyltransferase, encoded by HMPREF9499_RS08535.

Ascorbate and aldarate metabolism
- L-ascorbate-6-phosphate + H2O => 3-keto-L-gulonate-6-phosphate + H+ in the cytosol. L-ascorbate 6-phosphate lactonase (EC 3.1.1.-), encoded by HMPREF9499_RS10210.
- D-Galactarate => 5-Dehydro-4-deoxy-D-glucarate + H2O in the cytosol. galactarate dehydratase (EC 4.2.1.42), encoded by HMPREF9499_RS16055 or WP_002359895.1 or WP_002425968.1 or HMPREF9499_RS16140.

Atrazine degradation
- Biuret + H2O <=> Allophanate + Ammonium in the cytosol. biuret amidohydrolase, encoded by HMPREF9499_RS07525 or WP_002371656.1 or WP_002354981.1 or HMPREF9499_RS16365.
- Biuret + H2O + H+ <=> CO2 + Ammonium + Urea in the cytosol. Biuret amidohydrolase, encoded by HMPREF9499_RS16365 or HMPREF9499_RS07525 or WP_002371656.1 or WP_002354981.1.

C5-branched dibasic acid metabolism
- (3S)-Citryl-CoA <=> Acetyl-CoA + H+ + Oxaloacetate in the cytosol. (3S)-citryl-CoA oxaloacetate-lyase (acetyl-CoA-forming), encoded by WP_002375722.1.
- 2-Oxobutanoate + CO2 <=> H+ + Methyloxaloacetate in the cytosol. methyloxaloacetate carboxy-lyase (2-oxobutanoate-forming), encoded by WP_002355778.1 or HMPREF9499_RS13920.

Caffeine metabolism
- trans-caffeate + H+ <=> 3,4-Dihydroxystyrene + CO2 in the cytosol. Caffeate carboxy-lyase, encoded by WP_002355939.1.

Toluene degradation
- 4-Methylmuconolactone <=> 3-Methylmuconolactone in the cytosol. 4-Carboxymethyl-4-methylbut-2-en-1,4-olide methylmutase, encoded by WP_002408879.1.

Nicotine degradation
- 2,3-Dimethylmalate <=> Propionate + Pyruvate in the cytosol. 2,3-Dimethylmalate pyruvate-lyase, encoded by WP_002361188.1.

Vitamin C metabolism
- (4R,5S)-4,5,6-trihydroxy-2,3-dioxohexanoate + H2O => CO2 + L-lyxonate in the cytosol. 2, 3-Dioxo-L-Gulonate Decarboxylase (L-Lyxonate-Forming) (EC 4.1.1.-), encoded by WP_002355939.1.
- (4R,5S)-4,5,6-trihydroxy-2,3-dioxohexanoate + H2O => CO2 + L-xylonate in the cytosol. 2, 3-Dioxo-L-Gulonate Decarboxylase (L-Xylonate-Forming) (EC 4.1.1.-), encoded by WP_002355939.1.

Bile acid metabolism
- Glycodeoxycholic Acid + H2O => deoxycholic acid + Glycine + H+ in the extracellular space. Glycodeoxycholate hydrolysis by bile salt hydrolase (EC 3.5.1.24), encoded by WP_002408257.1 or WP_002408571.1 or WP_002357562.1 or WP_002408847.1 or WP_002408727.1 or WP_002366997.1.
- H2O + Taurodeoxycholic acid => deoxycholic acid + Taurine in the extracellular space. Taurodeoxycholate hydrolysis by bile salt hydrolase (EC 3.5.1.24), encoded by WP_002408571.1 or WP_002408257.1 or WP_002366997.1 or WP_002408727.1 or WP_002408847.1 or WP_002357562.1.

Geraniol degradation
- Geranyl diphosphate + H2O <=> (3R)-Linalool + Diphosphate in the cytosol. geranyl-diphosphate diphosphate-lyase [(3R)-linalool-forming], encoded by WP_002355823.1 or HMPREF9499_RS14100.
- H2O + NAD+ + trans-Citral <=> Geranic acid + 2 H+ + NADH in the cytosol. geranial:NAD+ oxidoreductase, encoded by WP_002381968.1 or HMPREF9499_RS04905.

tRNA Charging
- L-Glutamyl-tRNA(Glu) + H+ + NADPH => L-Glutamate 1-semialdehyde + NADP+ + tRNA (Glu) in the cytosol. glutamyl-tRNA reductase (EC 1.2.1.70), no gene assigned.
- ATP + L-glutamate + tRNA (Glu) => AMP + L-Glutamyl-tRNA(Glu) + Diphosphate in the cytosol. Glutamyl-tRNA synthetase (EC 6.1.1.17), encoded by HMPREF9499_RS05755 or HMPREF9499_RS04570.

Tetrahydrobiopterin metabolism
- GTP + H2O => 7,8-dihydroneopterin 3-triphosphate(4-) + Formate + H+ in the cytosol. GTP Cyclohydrolase I (EC 3.5.4.16), encoded by 749496.3.965_1.peg.

Xylene degradation
- 2-Hydroxy-3-carboxy-6-oxo-7-methylocta-2,4-dienoate + H+ <=> 2-Hydroxy-6-oxo-7-methylocta-2,4-dienoate + CO2 in the cytosol. 2-Hydroxy-3-carboxy-6-oxo-7-methylocta-2,4-dienoate carboxy-lyase, encoded by WP_002355939.1.

Glycosphingolipid metabolism
- gibberellin A1(1-) + H2O => GA2 + D-Galactose in the cytosol. Beta-Galactosidase (EC 3.2.1.23), encoded by HMPREF9499_RS12885 or WP_033656062.1 or WP_033656146.1.

Biosynthesis of siderophore group nonribosomal peptides
- H2O + Isochorismate => 2,3-Dihydro-2,3-dihydroxybenzoate + Pyruvate in the cytosol. isochorismatase (EC 3.3.2.1), encoded by WP_002398192.1 or HMPREF9499_RS06880.

Lipopolysaccharide biosynthesis
- CTP + 3-Deoxy-D-manno-2-octulosonate => CMP-3-deoxy-D-manno-octulosonate + Diphosphate in the cytosol. 3-deoxy-manno-octulosonate cytidylyltransferase (EC 2.7.7.38), encoded by WP_002359680.1 or HMPREF9499_RS11995.
- dTDP-4-dehydro-6-deoxy-L-mannose(2-) + H+ + NADPH <=> dTDP-L-rhamnose + NADP+ in the cytosol. dTDP-4-dehydrorhamnose reductase, reversible (EC 1.1.1.133), encoded by HMPREF9499_RS16135 or HMPREF9499_RS16135.

Histone phosphorylation
- Protein serine <=> [Protein]-D-serine in the cytosol. [Protein]-L-serine epimerase, encoded by WP_002413512.1 or HMPREF9499_RS10230.
- ATP + Protein histidine => ADP + H+ + Protein N-pros-phosphohistidine in the cytosol. ATP:protein-L-histidine N(pi)-phosphotransferase, encoded by HMPREF9499_RS15715 or WP_002357064.1.

Limonene and pinene degradation
- cis-2-Methyl-5-isopropylhexa-2,5-dienal + H2O + NAD+ <=> cis-2-Methyl-5-isopropylhexa-2,5-dienoic acid + 2 H+ + NADH in the cytosol. cis-2-Methyl-5-isopropylhexa-2,5-dienal dehydrogenase, encoded by HMPREF9499_RS04905 or WP_002381968.1.
- H2O + NAD+ + trans-2-Methyl-5-isopropylhexa-2,5-dienal <=> 2 H+ + NADH + trans-2-Methyl-5-isopropylhexa-2,5-dienoic acid in the cytosol. trans-2-Methyl-5-isopropylhexa-2,5-dienal dehydrogenase, encoded by WP_002381968.1 or HMPREF9499_RS04905.

Primary amine metabolism
- H2O + N-Methyl-2-oxoglutaramate <=> 2-Oxoglutarate + methylammonium in the cytosol. N-Methyl-2-oxoglutaramate methylamidohydrolase, encoded by WP_002408019.1 or WP_025188421.1 or WP_002408270.1.

Chloroalkane and chloroalkene degradation
- Acetaldehyde + CO2 => H+ + 3-oxopropanoate in the cytosol. 3-oxopropanoate synthase (EC 4.1.1.-), encoded by WP_002355939.1.

Unassigned
- H+ + Oxaloacetate => CO2 + Pyruvate in the cytosol. Oxaloacetate Decarboxylase (EC 1.1.1.38, 1.1.1.40, 4.1.1.-, 4.1.1.3), encoded by HMPREF9499_RS05480 or HMPREF9499_RS05520 or HMPREF9499_RS05515 or (HMPREF9499_RS05475 or HMPREF9499_RS04660) or (WP_002355778.1 or HMPREF9499_RS13920).
- ATP + D-glycerate => 3-Phospho-D-glycerate + ADP + H+ in the cytosol. ATP:(R)-Glycerate 3-Phosphotransferase Ec:2.7.1.31, encoded by HMPREF9499_RS11445 or WP_002408718.1.

Oxidative phosphorylation
- H2O + Diphosphate => H+ + 2 phosphate in the cytosol. Inorganic Diphosphatase (EC 3.6.1.1), encoded by HMPREF9499_RS08775 or WP_002360265.1.

Lipoate metabolism
- ATP + Lipoate <=> lipoyl-AMP(1-) + Diphosphate in the cytosol. RE1944 (EC 2.3.1.65), encoded by HMPREF9499_RS15045 or HMPREF9499_RS03330.

Taurine and hypotaurine metabolism
- H2O + Hypotaurine + NAD+ <=> H+ + NADH + Taurine in the cytosol. Hypotaurine:NAD+ Oxidoreductase, encoded by WP_002408409.1.
- L-arginine + Taurine <=> Ornithine + Taurocyamine in the cytosol. L-arginine:taurine amidinotransferase, encoded by HMPREF9499_RS05415.

CoA catabolism
- N-[(R)-pantothenoyl]-L-cysteinate + ATP <=> N-((R)-4-Phosphopantothenoyl)-L-cysteine + ADP + H+ in the cytosol. ATP:Pantothenate 4-Phosphotransferase (EC 2.7.1.33), encoded by HMPREF9499_RS06325.

Bile acid synthesis
- NAD+ + 5beta-cholestane-3alpha,7alpha,26-triol <=> H+ + NADH + 3alpha,7alpha-dihydroxy-5beta-cholestan-26-al in the cytosol. Alcohol Dehydrogenase Bile Acid Biosynthesis, encoded by HMPREF9499_RS13905 or WP_002408353.1 or WP_002408471.1 or HMPREF9499_RS12760 or HMPREF9499_RS08665.